One subsystem of XR_BR (itsamit/BovineGut), a genome-scale metabolic model of an organism or community that the file does not name: 4 reactions and 2 genes.
The model file names no subsystems; reactions are grouped by the subsystem or pathway that their identifiers have in BiGG, VMH, KEGG or MetaCyc, so a group may be only a fragment of its pathway.

1. S-adenosyl-L-methionine:(S)-coclaurine-N-methyltransferase, EC 2.1.1.115, 2.1.1.140
   (S)-Coclaurine + S-Adenosyl-L-methionine <=> (S)-N-Methylcoclaurine + S-Adenosyl-homocysteine + H+  (c0br)
   Genes: fig|6666666.1104739.peg.97

2. (S)-Tetrahydrocolumbamine:oxigen oxidoreductase, EC 1.3.3.8
   Isocorypalmine + 2 O2 + H+ <=> Columbamine + 2 H2O2  (c0br)
   Genes: fig|6666666.1104739.peg.1616

3. tetrahydropalmatine:oxygen oxidoreductase, EC 1.3.3.8
   Tetrahydropalmatine + 2 O2 + H+ <=> Palmatine + 2 H2O2  (c0br)
   Genes: fig|6666666.1104739.peg.1616

4. (S)-Tetrahydroberberine:oxigen oxidoreductase, EC 1.3.3.8
   (S)-Canadine + 2 O2 + H+ <=> Berberine + 2 H2O2  (c0br)
   Genes: fig|6666666.1104739.peg.1616

Subsystem: Isoquinoline alkaloid biosynthesis